Xenobiotics metabolism in Streptococcus agalactiae GB00999
Subsystem of AGORA2 Streptococcus agalactiae GB00999, a genome-scale metabolic model of Streptococcus agalactiae GB00999, version 2.01. It holds 27 reactions and 22 genes.

1. alcophosphamide:NAD+ oxidoreductase (APOR)
   Aldophosphamide + proton + Nicotinamide adenine dinucleotide - reduced <-> Alcophosphamide + Nicotinamide adenine dinucleotide  (cytosol)
   Genes: QOR44_RS07990 [WP_001200719.1] or SAG0378_RS0100165 or SAG0378_RS0100160

2. 2-carboxybenzaldehyde dehydrogenase (CBZALDDH)
   Water + Nicotinamide adenine dinucleotide + o-Formylbenzoic acid <-> 2 proton + Nicotinamide adenine dinucleotide - reduced + Phthalate  (cytosol)
   Genes: SAG0378_RS0109665 or WP_000542448.1

3. Cyanohydrin benzaldehyde-lyase (CHNZALDL)
   Cyanohydrin <-> hydrogen cyanide + Ketone  (cytosol)
   Genes: WP_000934329.1

4. cis-3-Chloro-2-propene-1-ol:NAD+ oxidoreductase (CLPOR)
   cis-3-Chloro-2-propene-1-ol + Nicotinamide adenine dinucleotide <-> cis-3-Chloroallyl aldehyde + proton + Nicotinamide adenine dinucleotide - reduced  (cytosol)
   Genes: SAG0378_RS0100160 or SAG0378_RS0100165 or QOR44_RS07990 [WP_001200719.1]

5. Cyromazine hydrolase (CMZNH)
   Cyclopropylmelamine + Water + proton <-> N-Cyclopropylammeline + Ammonium  (cytosol)
   Genes: SAG0378_RS0107590

6. N-Cyclopropylammeline Hydrolase (CPAMLNH)
   N-Cyclopropylammeline + Water + proton <-> N-Cyclopropylammelide + Ammonium  (cytosol)
   Genes: SAG0378_RS0107590

7. N-Cyclopropylammelide Hydrolase (CPALDH)
   N-Cyclopropylammelide + Water + proton <-> Cyanuric acid + Cyclopropylamine  (cytosol)
   Genes: SAG0378_RS0107590

8. Dichloromethane chloride-lyase (chloride-hydrolysing) (DCMTHCL)
   Dichloromethane + Water <-> 2 Hydrochloric Acid + formaldehyde  (cytosol)
   Genes: SAG0378_RS0102810 or WP_000149081.1

9. formaldehyde:NAD+ oxidoreductase (mycothiol-formylating) (FALDOR)
   formaldehyde + Mycothiol + Nicotinamide adenine dinucleotide <-> proton + Nicotinamide adenine dinucleotide - reduced + S-Formylmycothiol  (cytosol)
   Genes: SAG0378_RS0109665 or WP_000542448.1

10. 5-deoxy-5-fluorocytidine aminohydrolase (DOFCAH)
   5-Deoxy-5-fluorocytidine + Water + proton <-> 5-Deoxy-5-fluorouridine + Ammonium  (cytosol)
   Genes: SAG0378_RS0101160

11. N-Formimino-L-aspartate hydroxylase (FASPH)
   N-Formimino-L-aspartate <-> Water + Imidazolone acetate  (cytosol)
   Genes: SAG0378_RS0107155

12. 5-fluorouridine monophosphate:diphosphate phospho-alpha-D-ribosyl-transferase (FUMNPRT)
   5-Fluorouracil + proton + 5-Phospho-alpha-D-ribose 1-diphosphate <-> 5-Fluorouridine monophosphate + Diphosphate  (cytosol)
   Genes: SAG0378_RS0108610 or WP_000220676.1

13. 2-Hydroxy-cyclohexan-1-one amidohydrolase (HCHAH)
   epsilon-Caprolactam + Water <-> 6-Aminohexanoate  (cytosol)
   Genes: SAG0378_RS0107155

14. Trichloroethanol:NAD+ Oxidoreductase (HMR_7038), EC 1.1.1.1
   Chloral Hydrate + proton + Nicotinamide adenine dinucleotide - reduced -> Trichloroethanol + Water + Nicotinamide adenine dinucleotide  (cytosol)
   Genes: SAG0378_RS0100165 or QOR44_RS07990 [WP_001200719.1] or SAG0378_RS0100160
   KEGG R07105

15. 4-Hydroxymethylsalicylaldehyde: NAD+ Oxidoreductase (HMSALDOR)
   2-Hydroxy-4-hydroxymethyl-benzaldehyde + Water + Nicotinamide adenine dinucleotide <-> 4-Hydroxymethylsalicylate + 2 proton + Nicotinamide adenine dinucleotide - reduced  (cytosol)
   Genes: SAG0378_RS0109665 or WP_000542448.1

16. 1-Hydroxy-2-naphthaldehyde: NAD+ Oxidoreductase (HNALDOR)
   1-Hydroxy-2-naphthaldehyde + Water + Nicotinamide adenine dinucleotide <-> 1-Hydroxy-2-naphthoate + 2 proton + Nicotinamide adenine dinucleotide - reduced  (cytosol)
   Genes: SAG0378_RS0109665 or WP_000542448.1

17. 4-hydroxy-5-phenyltetrahydro-1,3-oxazin-2-one:NAD+ oxidoreductase (HPTHOOR)
   4-Hydroxy-5-phenyltetrahydro-1,3-oxazin-2-one + Nicotinamide adenine dinucleotide <-> 5-Phenyl-1,3-oxazinane-2,4-dione + proton + Nicotinamide adenine dinucleotide - reduced  (cytosol)
   Genes: SAG0378_RS0100160 or SAG0378_RS0100165 or QOR44_RS07990 [WP_001200719.1]

18. ATP:5-methyldeoxycytidine-5-phosphate phosphotransferase (MDOCPPT)
   ATP + Deoxy-5-methylcytidylate <-> 5-Methyldeoxycytidine diphosphate + ADP  (cytosol)
   Genes: pyrH [WP_000433491.1]

19. 3-Methylsalicylaldehyde: NAD+ Oxidoreductase (MSALDOR)
   Water + 2-Hydroxy-3-methylbenzaldehyde + Nicotinamide adenine dinucleotide <-> 3-Methylsalicylate + 2 proton + Nicotinamide adenine dinucleotide - reduced  (cytosol)
   Genes: WP_000542448.1 or SAG0378_RS0109665

20. 1-Naphthaldehyde: NAD+ Oxidoreductase (NPTHALDOR)
   1-Naphthaldehyde + Water + Nicotinamide adenine dinucleotide <-> alpha-Naphthoic acid + 2 proton + Nicotinamide adenine dinucleotide - reduced  (cytosol)
   Genes: SAG0378_RS0109665 or WP_000542448.1

21. 2-Naphthaldehyde: NAD+ Oxidoreductase (NPTHLTOR)
   2-Naphthaldehyde + Water + Nicotinamide adenine dinucleotide <-> beta-Naphthoic acid + 2 proton + Nicotinamide adenine dinucleotide - reduced  (cytosol)
   Genes: SAG0378_RS0109665 or WP_000542448.1

22. 2-phenyl-1,3-propanediol monocarbamate:NAD+ oxidoreductase (PPDMCOR)
   2-Phenyl-1,3-propanediol monocarbamate + Nicotinamide adenine dinucleotide <-> 3-Carbamoyl-2-phenylpropionaldehyde + proton + Nicotinamide adenine dinucleotide - reduced  (cytosol)
   Genes: SAG0378_RS0100160 or QOR44_RS07990 [WP_001200719.1] or SAG0378_RS0100165

23. ATP:streptomycin 6-phosphotransferase (SMCNPT)
   ATP + Streptomycin <-> ADP + Streptomycin 6-phosphate  (cytosol)
   Genes: SAG0378_RS0102045 or WP_000909527.1

24. Triacetolactone lactonohydrolase (TALLH)
   Water + Triacetate lactone <-> Triacetate  (cytosol)
   Genes: SAG0378_RS0108535

25. trans-3-Chloro-2-propene-1-ol:NAD+ oxidoreductase (TCLPOR)
   Nicotinamide adenine dinucleotide + trans-3-Chloro-2-propene-1-ol <-> proton + Nicotinamide adenine dinucleotide - reduced + trans-3-Chloroallyl aldehyde  (cytosol)
   Genes: SAG0378_RS0100160 or QOR44_RS07990 [WP_001200719.1] or SAG0378_RS0100165

26. 6-thioinosine 5-monophosphate:NAD+ oxidoreductase (TIMNPOR)
   6-Thioinosine 5-monophosphate + Water + Nicotinamide adenine dinucleotide <-> 6-Thioxanthine 5-monophosphate + proton + Nicotinamide adenine dinucleotide - reduced  (cytosol)
   Genes: guaB [WP_000073440.1]

27. ATP:viomycin O-phosphotransferase (VMCNPT)
   ATP + Viomycin <-> ADP + proton + O-Phosphoviomycin  (cytosol)
   Genes: WP_000744293.1 or WP_000833762.1 or WP_017645083.1 or SAG0378_RS0106670

Genes: QOR44_RS07990, SAG0378_RS0100165, SAG0378_RS0100160, SAG0378_RS0109665, WP_000542448.1, WP_000934329.1, SAG0378_RS0107590, SAG0378_RS0102810, WP_000149081.1, SAG0378_RS0101160, SAG0378_RS0107155, SAG0378_RS0108610, WP_000220676.1, pyrH, SAG0378_RS0102045, WP_000909527.1, SAG0378_RS0108535, guaB, WP_000744293.1, WP_000833762.1, WP_017645083.1, SAG0378_RS0106670